Pathway: Degradation of aromatic compounds - Pseudorhodoplanes sinuspersici
KEGG pathway psin01220
Organism: Pseudorhodoplanes sinuspersici (Prokaryotes > Bacteria > Alphaproteobacteria > Pseudorhodoplanes)
Genes are placed on KEGG's reference pathway by orthology. The organism may not use every step.
Class: Pathway map

Phthalate degradation, phthalate => protocatechuate (module M00623, complete in this genome):
Step 1: Phthalate => cis-4,5-Dihydroxycyclohexa-1(6),2-diene-1,2-dicarboxylate. Phthalate + Oxygen + NADH + H+ <=> cis-4,5-Dihydroxycyclohexa-1(6),2-diene-1,2-dicarboxylate + NAD+ (R03630, EC 1.14.12.7). Catalysed by phthalate 4,5-dioxygenase: CAK95_02265, CAK95_05895; phthalate 4,5-dioxygenase reductase component: CAK95_02250, CAK95_05900.
Step 2: cis-4,5-Dihydroxycyclohexa-1(6),2-diene-1,2-dicarboxylate => 4,5-Dihydroxyphthalate. cis-4,5-Dihydroxycyclohexa-1(6),2-diene-1,2-dicarboxylate + NAD+ <=> 4,5-Dihydroxyphthalate + NADH + H+ (R05275, EC 1.3.1.64). Catalysed by phthalate 4,5-cis-dihydrodiol dehydrogenase: CAK95_02255, CAK95_05905.
Step 3: 4,5-Dihydroxyphthalate => 3,4-Dihydroxybenzoate. 4,5-Dihydroxyphthalate <=> 3,4-Dihydroxybenzoate + CO2 (R01635, EC 4.1.1.55). Catalysed by 4,5-dihydroxyphthalate decarboxylase: CAK95_02200, CAK95_24720.

Trans-cinnamate degradation, trans-cinnamate => acetyl-CoA (module M00545, partly present):
Step 1: trans-Cinnamate => cis-3-(3-Carboxyethenyl)-3,5-cyclohexadiene-1,2-diol. trans-Cinnamate + Oxygen + NADH + H+ <=> cis-3-(3-Carboxyethenyl)-3,5-cyclohexadiene-1,2-diol + NAD+ (R06783, EC 1.14.12.19). Catalysed by 3-phenylpropionate/trans-cinnamate dioxygenase ferredoxin reductase component: CAK95_00945; 3-phenylpropionate/trans-cinnamate dioxygenase ferredoxin component: CAK95_00370.
Step 2: cis-3-(3-Carboxyethenyl)-3,5-cyclohexadiene-1,2-diol => trans-2,3-Dihydroxycinnamate. Reaction R06785. No gene is listed for this step.
Step 3: From the substrate of step 1: trans-Cinnamate => trans-3-Hydroxycinnamate. Reaction R06781. No gene is listed for this step.
Step 4: trans-3-Hydroxycinnamate => trans-2,3-Dihydroxycinnamate. trans-3-Hydroxycinnamate + Oxygen + NADH + H+ <=> trans-2,3-Dihydroxycinnamate + H2O + NAD+ (R06787, EC 1.14.13.127). Catalysed by 3-(3-hydroxy-phenyl)propionate hydroxylase: CAK95_00690, CAK95_01450, CAK95_10620, CAK95_11340, CAK95_19995.
Step 5: trans-2,3-Dihydroxycinnamate => 2-Hydroxy-6-ketononatrienedioate. trans-2,3-Dihydroxycinnamate + Oxygen <=> 2-Hydroxy-6-ketononatrienedioate (R06788, EC 1.13.11.16). Catalysed by 2,3-dihydroxyphenylpropionate 1,2-dioxygenase: CAK95_01470.
Step 6: 2-Hydroxy-6-ketononatrienedioate => 2-Hydroxy-2,4-pentadienoate. 2-Hydroxy-6-ketononatrienedioate + H2O <=> 2-Hydroxy-2,4-pentadienoate + Fumarate (R06789, EC 3.7.1.14). Catalysed by 2-hydroxy-6-oxonona-2,4-dienedioate hydrolase: CAK95_01475.
Step 7: 2-Hydroxy-2,4-pentadienoate => 4-Hydroxy-2-oxopentanoate. 2-Hydroxy-2,4-pentadienoate + H2O <=> 4-Hydroxy-2-oxopentanoate (R02601, EC 4.2.1.80). Catalysed by 2-keto-4-pentenoate hydratase: CAK95_01480.
Step 8: 4-Hydroxy-2-oxopentanoate => Acetaldehyde. Reaction R00750. No gene is listed for this step.
Step 9: Acetaldehyde => Acetyl-CoA. Reaction R00228. No gene is listed for this step.

Homoprotocatechuate degradation, homoprotocatechuate => 2-oxohept-3-enedioate (module M00533, partly present):
Step 1: 3,4-Dihydroxyphenylacetate => 2-Hydroxy-5-carboxymethylmuconate semialdehyde. 3,4-Dihydroxyphenylacetate + Oxygen <=> 2-Hydroxy-5-carboxymethylmuconate semialdehyde (R03303, EC 1.13.11.15). Catalysed by 3,4-dihydroxyphenylacetate 2,3-dioxygenase: CAK95_25670.
Step 2: 2-Hydroxy-5-carboxymethylmuconate semialdehyde => 5-Carboxymethyl-2-hydroxymuconate. 2-Hydroxy-5-carboxymethylmuconate semialdehyde + NAD+ + H2O <=> 5-Carboxymethyl-2-hydroxymuconate + NADH + H+ (R04418, EC 1.2.1.60). Catalysed by 5-carboxymethyl-2-hydroxymuconic-semialdehyde dehydrogenase: CAK95_28345.
Step 3: 5-Carboxymethyl-2-hydroxymuconate <=> 5-Carboxy-2-oxohept-3-enedioate (R04379, EC 5.3.3.10). Catalysed by 5-carboxymethyl-2-hydroxymuconate isomerase: CAK95_00955, CAK95_28340.
Step 4: 5-Carboxy-2-oxohept-3-enedioate => 2-Hydroxyhepta-2,4-dienedioate. Reaction R04380. No gene is listed for this step.
Step 5: 2-Hydroxyhepta-2,4-dienedioate => 2-Oxohept-3-enedioate. Reaction R04134. No gene is listed for this step.

Catechol ortho-cleavage, catechol => 3-oxoadipate (module M00568, partly present):
Step 1: Catechol => cis,cis-Muconate. Reaction R00817. No gene is listed for this step.
Step 2: cis,cis-Muconate <=> (S)-5-Oxo-2,5-dihydrofuran-2-acetate (R06989, EC 5.5.1.1). Catalysed by muconate cycloisomerase: CAK95_05785.
Step 3: (S)-5-Oxo-2,5-dihydrofuran-2-acetate <=> 2-Oxo-2,3-dihydrofuran-5-acetate (R06990, EC 5.3.3.4). Catalysed by muconolactone D-isomerase: CAK95_05790.
Step 4: 2-Oxo-2,3-dihydrofuran-5-acetate => 3-Oxoadipate. 2-Oxo-2,3-dihydrofuran-5-acetate + H2O <=> 3-Oxoadipate (R02991, EC 3.1.1.24). Catalysed by 3-oxoadipate enol-lactonase: CAK95_01100, CAK95_08765, CAK95_14015, CAK95_16330, CAK95_20310, CAK95_27020, CAK95_28830.

Further reactions:
- Catechol => 2-Hydroxymuconate semialdehyde. Catechol + Oxygen <=> 2-Hydroxymuconate semialdehyde (R00816, EC 1.13.11.2). Catalysed by catechol 2,3-dioxygenase: CAK95_20365.
- 2-Hydroxymuconate <=> gamma-Oxalocrotonate (R03966, EC 5.3.2.6). Catalysed by 4-oxalocrotonate tautomerase: CAK95_28225.
- 4-Methylcatechol => 2-Hydroxy-5-methyl-cis,cis-muconic semialdehyde. 4-Methylcatechol + Oxygen <=> 2-Hydroxy-5-methyl-cis,cis-muconic semialdehyde (R05295, EC 1.13.11.2). Catalysed by catechol 2,3-dioxygenase: CAK95_20365.
- 2-Hydroxy-5-methyl-cis,cis-muconate <=> 2-Oxo-5-methyl-cis-muconate (R05389, EC 5.3.2.6). Catalysed by 4-oxalocrotonate tautomerase: CAK95_28225.
- Benzoate => (1R,6S)-1,6-Dihydroxycyclohexa-2,4-diene-1-carboxylate. Benzoate + NADH + H+ + Oxygen <=> (1R,6S)-1,6-Dihydroxycyclohexa-2,4-diene-1-carboxylate + NAD+ (R05621, EC 1.14.12.10). Catalysed by benzoate/toluate 1,2-dioxygenase subunit beta: CAK95_27525.
- Toluate => cis-1,2-Dihydroxy-4-methylcyclohexa-3,5-diene-1-carboxylate. Toluate + Oxygen + NADH + H+ <=> cis-1,2-Dihydroxy-4-methylcyclohexa-3,5-diene-1-carboxylate + NAD+ (R05290, EC 1.14.12.-). Catalysed by benzoate/toluate 1,2-dioxygenase subunit beta: CAK95_27525.
- o-Toluate => 1,2-Dihydroxy-6-methylcyclohexa-3,5-dienecarboxylate. o-Toluate + Oxygen + NADH + H+ <=> 1,2-Dihydroxy-6-methylcyclohexa-3,5-dienecarboxylate + NAD+ (R05428, EC 1.14.12.-). Catalysed by benzoate/toluate 1,2-dioxygenase subunit beta: CAK95_27525.
- m-Methylbenzoate => 1,6-Dihydroxy-5-methylcyclohexa-2,4-dienecarboxylate. m-Methylbenzoate + NADH + Oxygen + H+ <=> 1,6-Dihydroxy-5-methylcyclohexa-2,4-dienecarboxylate + NAD+ (R05665, EC 1.14.12.-). Catalysed by benzoate/toluate 1,2-dioxygenase subunit beta: CAK95_27525.
- Succinate + 2-Hydroxy-2,4-pentadienoate => 2-Hydroxy-6-oxonona-2,4-diene-1,9-dioate. 2-Hydroxy-2,4-pentadienoate + Succinate <=> 2-Hydroxy-6-oxonona-2,4-diene-1,9-dioate + H2O (R02603, EC 3.7.1.14). Catalysed by 2-hydroxy-6-oxonona-2,4-dienedioate hydrolase: CAK95_01475.
- 3-Methyl-cis,cis-hexadienedioate <=> 3-Methylmuconolactone (R09229, EC 5.5.1.1). Catalysed by muconate cycloisomerase: CAK95_05785.
- Toluate => cis-1,2-Dihydroxy-4-methylcyclohexa-3,5-diene-1-carboxylate. Toluate + Oxygen + NADPH + H+ <=> cis-1,2-Dihydroxy-4-methylcyclohexa-3,5-diene-1-carboxylate + NADP+ (R05291, EC 1.14.12.-). Catalysed by benzoate/toluate 1,2-dioxygenase subunit beta: CAK95_27525.
- 3,4-Dihydroxybenzoate => 3-Carboxy-cis,cis-muconate. 3,4-Dihydroxybenzoate + Oxygen <=> 3-Carboxy-cis,cis-muconate (R01631, EC 1.13.11.3). Catalysed by protocatechuate 3,4-dioxygenase, alpha subunit: CAK95_06140, CAK95_21095; protocatechuate 3,4-dioxygenase, beta subunit: CAK95_06145, CAK95_21100.
- 3-Carboxy-cis,cis-muconate => 2-Carboxy-2,5-dihydro-5-oxofuran-2-acetate. 2-Carboxy-2,5-dihydro-5-oxofuran-2-acetate <=> 3-Carboxy-cis,cis-muconate (R03307, EC 5.5.1.2). Catalysed by 3-carboxy-cis,cis-muconate cycloisomerase: CAK95_20315.
- 2-Carboxy-2,5-dihydro-5-oxofuran-2-acetate => 2-Oxo-2,3-dihydrofuran-5-acetate. 2-Carboxy-2,5-dihydro-5-oxofuran-2-acetate <=> 2-Oxo-2,3-dihydrofuran-5-acetate + CO2 (R03470, EC 4.1.1.44). Catalysed by 4-carboxymuconolactone decarboxylase: CAK95_10225, CAK95_16260, CAK95_20305, CAK95_24100.
- 4-Hydroxybenzoate => 3,4-Dihydroxybenzoate. 4-Hydroxybenzoate + Oxygen + NADPH + H+ <=> 3,4-Dihydroxybenzoate + NADP+ + H2O (R01298, EC 1.14.13.2). Catalysed by p-hydroxybenzoate 3-monooxygenase: CAK95_24850, CAK95_25310.
- Benzoate => (1R,6S)-1,6-Dihydroxycyclohexa-2,4-diene-1-carboxylate. Benzoate + NADPH + H+ + Oxygen <=> (1R,6S)-1,6-Dihydroxycyclohexa-2,4-diene-1-carboxylate + NADP+ (R05622, EC 1.14.12.10). Catalysed by benzoate/toluate 1,2-dioxygenase subunit beta: CAK95_27525.
- 2,3-Dihydroxytoluene => 2-Hydroxy-6-keto-2,4-heptadienoate. 2,3-Dihydroxytoluene + Oxygen <=> 2-Hydroxy-6-keto-2,4-heptadienoate (R04089, EC 1.13.11.2). Catalysed by catechol 2,3-dioxygenase: CAK95_20365.
- Phenol => 4-Hydroxybenzoate. 4-Hydroxybenzoate <=> Phenol + CO2 (R01238, EC 4.1.1.61). Catalysed by flavin prenyltransferase: CAK95_15040.
- epsilon-Caprolactone => 6-Hydroxyhexanoic acid. epsilon-Caprolactone + H2O <=> 6-Hydroxyhexanoic acid (R03751, EC 3.1.1.17). Catalysed by gluconolactonase: CAK95_00840.
- 4-Hydroxyphenylacetate => 3,4-Dihydroxyphenylacetate. 4-Hydroxyphenylacetate + Oxygen + NADH + H+ <=> 3,4-Dihydroxyphenylacetate + NAD+ + H2O (R02698, EC 1.14.14.9). Catalysed by 4-hydroxyphenylacetate 3-monooxygenase: CAK95_10695, CAK95_16885, CAK95_27280.
- 3-Vinylcatechol => 2-Hydroxy-6-oxoocta-2,4,7-trienoate. 3-Vinylcatechol + Oxygen <=> 2-Hydroxy-6-oxoocta-2,4,7-trienoate (R05404, EC 1.13.11.2). Catalysed by catechol 2,3-dioxygenase: CAK95_20365.
- 2-Chloromaleylacetate => 2-Maleylacetate. 2-Chloromaleylacetate + NADH <=> 2-Maleylacetate + NAD+ + Cl- (R05355, EC 1.3.1.32). Catalysed by maleylacetate reductase: CAK95_04580.
- 3-(3-Hydroxyphenyl)propanoic acid => 3-(2,3-Dihydroxyphenyl)propanoate. 3-(3-Hydroxyphenyl)propanoic acid + Oxygen + NADH + H+ <=> 3-(2,3-Dihydroxyphenyl)propanoate + H2O + NAD+ (R06786, EC 1.14.13.127). Catalysed by 3-(3-hydroxy-phenyl)propionate hydroxylase: CAK95_00690, CAK95_01450, CAK95_10620, CAK95_11340, CAK95_19995.
- 3-(2,3-Dihydroxyphenyl)propanoate => 2-Hydroxy-6-oxonona-2,4-diene-1,9-dioate. 3-(2,3-Dihydroxyphenyl)propanoate + Oxygen <=> 2-Hydroxy-6-oxonona-2,4-diene-1,9-dioate (R04376, EC 1.13.11.16). Catalysed by 2,3-dihydroxyphenylpropionate 1,2-dioxygenase: CAK95_01470.
- Phenylpropanoate => cis-3-(Carboxy-ethyl)-3,5-cyclo-hexadiene-1,2-diol. Phenylpropanoate + Oxygen + NADH + H+ <=> cis-3-(Carboxy-ethyl)-3,5-cyclo-hexadiene-1,2-diol + NAD+ (R06782, EC 1.14.12.19). Catalysed by 3-phenylpropionate/trans-cinnamate dioxygenase ferredoxin reductase component: CAK95_00945; 3-phenylpropionate/trans-cinnamate dioxygenase ferredoxin component: CAK95_00370.
- 1-Hydroxymethylnaphthalene => 1-Naphthaldehyde. 1-Hydroxymethylnaphthalene + NAD+ <=> 1-Naphthaldehyde + NADH + H+ (R06917, EC 1.1.1.1). Catalysed by S-(hydroxymethyl)glutathione dehydrogenase / alcohol dehydrogenase: CAK95_21630; alcohol dehydrogenase, propanol-preferring: CAK95_06250, CAK95_27295.
- (2-Naphthyl)methanol => 2-Naphthaldehyde. (2-Naphthyl)methanol + NAD+ <=> 2-Naphthaldehyde + NADH + H+ (R06927, EC 1.1.1.1). Catalysed by S-(hydroxymethyl)glutathione dehydrogenase / alcohol dehydrogenase: CAK95_21630; alcohol dehydrogenase, propanol-preferring: CAK95_06250, CAK95_27295.
- 2-Bromomaleylacetate => 2-Maleylacetate. 2-Bromomaleylacetate + NADH + H+ <=> 2-Maleylacetate + NAD+ + Bromide (R07781, EC 1.3.1.32). Catalysed by maleylacetate reductase: CAK95_04580.
- 2-Fluorobenzoate => 6-Fluorocyclohexadiene-cis,cis-1,2-diol-1-carboxylate. 2-Fluorobenzoate + NADH + H+ + Oxygen <=> 6-Fluorocyclohexadiene-cis,cis-1,2-diol-1-carboxylate + NAD+ (R08101, EC 1.14.12.10). Catalysed by benzoate/toluate 1,2-dioxygenase subunit beta: CAK95_27525.
- 3-Fluorobenzoate => 5-Fluorocyclohexadiene-cis,cis-1,2-diol-1-carboxylate. 3-Fluorobenzoate + NADH + H+ + Oxygen <=> 5-Fluorocyclohexadiene-cis,cis-1,2-diol-1-carboxylate + NAD+ (R08109, EC 1.14.12.10). Catalysed by benzoate/toluate 1,2-dioxygenase subunit beta: CAK95_27525.
- 4-Fluorobenzoate => 4-Fluorocyclohexadiene-cis,cis-1,2-diol-1-carboxylate. 4-Fluorobenzoate + NADH + H+ + Oxygen <=> 4-Fluorocyclohexadiene-cis,cis-1,2-diol-1-carboxylate + NAD+ (R08110, EC 1.14.12.10). Catalysed by benzoate/toluate 1,2-dioxygenase subunit beta: CAK95_27525.

Modules complete in this genome:
- Phthalate degradation, phthalate => protocatechuate (M00623)
